Cardiolipin Biosynthesis CL(16:0/18:2(9Z,12Z)/16:0/22:5(7Z,10Z,13Z,16Z,19Z)) (SMP0092734, PW093755)

Organism: Rattus norvegicus
Category: Metabolic

Steps:
1. NADH + Dihydroxyacetone phosphate + Hydrogen Ion => NAD + Glycerol 3-phosphate; enzyme: Glycerol-3-phosphate dehydrogenase [NAD(+)], cytoplasmic (Gpd1l)
2. Palmityl-CoA + Glycerol 3-phosphate => Coenzyme A + LPA(16:0/0:0); enzyme: Glycerol-3-phosphate acyltransferase 2, mitochondrial (Gpat2)
3. Linoleoyl-CoA + LPA(16:0/0:0) => Coenzyme A + PA(16:0/18:2(9Z,12Z)); enzyme: 1-acylglycerol-3-phosphate O-acyltransferase 1
4. Transport: PA(16:0/18:2(9Z,12Z)) [Mitochondrial Outer Membrane] => PA(16:0/18:2(9Z,12Z)) [Mitochondrial Inner Membrane]
5. Cytidine triphosphate + PA(16:0/18:2(9Z,12Z)) => CDP-DG(16:0/18:2(9Z,12Z)) + Pyrophosphate; enzyme: Phosphatidate cytidylyltransferase (Cds2); EC 2.7.7.41
6. CDP-DG(16:0/18:2(9Z,12Z)) + Glycerol 3-phosphate => Cytidine monophosphate + PGP(16:0/18:2(9Z,12Z)); enzyme: CDP-diacylglycerol--glycerol-3-phosphate 3-phosphatidyltransferase (Pgs1); EC 2.7.8.5
7. Water + PGP(16:0/18:2(9Z,12Z)) => PG(16:0/18:2(9Z,12Z)) + Phosphate; enzyme: Phosphatidylglycerophosphatase and protein-tyrosine phosphatase 1 (Ptpmt1)
8. PG(16:0/18:2(9Z,12Z)) + CDP-DG(16:0/22:5(7Z,10Z,13Z,16Z,19Z)) => Cytidine monophosphate + CL(16:0/18:2(9Z,12Z)/16:0/22:5(7Z,10Z,13Z,16Z,19Z)); enzyme: Cardiolipin synthase (CMP-forming) (Crls1)

Linked pathways:
Glycolysis via Dihydroxyacetone phosphate

Proteins:
Phosphatidate cytidylyltransferase (Cds2, G3V8W2); Phosphatidylglycerophosphatase and protein-tyrosine phosphatase 1 (Ptpmt1, G3V7B6); CDP-diacylglycerol--glycerol-3-phosphate 3-phosphatidyltransferase (Pgs1, D4A5W8); Cardiolipin synthase (CMP-forming) (Crls1, Q5U2V5); Glycerol-3-phosphate dehydrogenase [NAD(+)] (Gpd1l, D3ZAP9); Glycerol-3-phosphate acyltransferase 2, mitochondrial (Gpat2, D3ZI76); 1-acylglycerol-3-phosphate O-acyltransferase 1

Metabolites:
CDP-DG(16:0/18:2(9Z,12Z)); CDP-DG(16:0/22:5(7Z,10Z,13Z,16Z,19Z)); CL(16:0/18:2(9Z,12Z)/16:0/22:5(7Z,10Z,13Z,16Z,19Z)); Coenzyme A; Cytidine monophosphate; Cytidine triphosphate; Dihydroxyacetone phosphate; Glycerol 3-phosphate; Hydrogen Ion; LPA(16:0/0:0); Linoleoyl-CoA; NAD; NADH; PA(16:0/18:2(9Z,12Z)); PG(16:0/18:2(9Z,12Z)); PGP(16:0/18:2(9Z,12Z)); Palmityl-CoA; Phosphate; Pyrophosphate; Water

Description:
Cardiolipin (CL) is an important component of the inner mitochondrial membrane where it constitutes about 20% of the total lipid composition. It is essential for the optimal function of numerous enzymes that are involved in mitochondrial energy metabolism (Wikipedia). Cardiolipin biosynthesis occurs mainly in the mitochondria, but there also exists an alternative synthesis route for CDP-diacylglycerol that takes place in the endoplasmic reticulum. This second route may supplement this pathway. All membrane-localized enzymes are coloured dark green in the image. First, dihydroxyacetone phosphate (or glycerone phosphate) from glycolysis is used by the cytosolic enzyme glycerol-3-phosphate dehydrogenase [NAD(+)] to synthesize sn-glycerol 3-phosphate. Second, the mitochondrial outer membrane enzyme glycerol-3-phosphate acyltransferase esterifies an acyl-group to the sn-1 position of sn-glycerol 3-phosphate to form 1-acyl-sn-glycerol 3-phosphate (lysophosphatidic acid or LPA). Third, the enzyme 1-acyl-sn-glycerol-3-phosphate acyltransferase converts LPA into phosphatidic acid (PA or 1,2-diacyl-sn-glycerol 3-phosphate) by esterifying an acyl-group to the sn-2 position of the glycerol backbone. PA is then transferred to the inner mitochondrial membrane to continue cardiolipin synthesis. Fourth, magnesium-dependent phosphatidate cytidylyltransferase catalyzes the conversion of PA into CDP-diacylglycerol. Fifth, CDP-diacylglycerol--glycerol-3-phosphate 3-phosphatidyltransferase synthesizes phosphatidylglycerophosphate (PGP). Sixth, phosphatidylglycerophosphatase and protein-tyrosine phosphatase dephosphorylates PGP to form phosphatidylglycerol (PG). Last, cardiolipin synthase catalyzes the synthesis of cardiolipin by transferring a phosphatidyl group from a second CDP-diacylglycerol to PG. It requires a divalent metal cation cofactor.